Glutamate metabolism in Bifidobacterium stercoris DSM 24849
Subsystem of AGORA 1.03 Bifidobacterium stercoris DSM 24849, a genome-scale metabolic model of Bifidobacterium stercoris DSM 24849. It holds 6 reactions and 9 genes.

- D-Glutamate <-> L-glutamate(1-) in the cytosol. glutamate racemase (EC 5.1.1.3), encoded by g.239977.CDS.215 or g.239977.CDS.77.
- ATP + L-glutamate(1-) + Ammonium -> ADP + L-glutamine + proton + hydrogenphosphate in the cytosol. Glutamine Synthetase (EC 6.3.1.2), encoded by g.239977.CDS.496 or g.239977.CDS.64.
- L-glutamine + Water -> L-glutamate(1-) + Ammonium in the cytosol. glutaminase (EC 1.4.1.13, 1.4.7.1, 3.5.1.2), encoded by g.239977.CDS.899.
- L-glutamate(1-) + proton -> 4-Aminobutanoate + carbon dioxide in the cytosol. Glutamate Decarboxylase (EC 4.1.1.15), encoded by g.239977.CDS.826.
- L-glutamate(1-) + Water + Nicotinamide adenine dinucleotide phosphate <-> 2-Oxoglutarate + proton + Nicotinamide adenine dinucleotide phosphate - reduced + Ammonium in the cytosol. glutamate dehydrogenase (NADP) (EC 1.4.1.13, 1.4.1.3, 1.4.1.4), encoded by g.239977.CDS.1155.
- 2 L-glutamate(1-) + Nicotinamide adenine dinucleotide phosphate <-> 2-Oxoglutarate + L-glutamine + proton + Nicotinamide adenine dinucleotide phosphate - reduced in the cytosol. L-Glutamate:NADP+ oxidoreductase (transaminating), encoded by g.239977.CDS.27 and g.239977.CDS.484.